One subsystem of AGORA2 Escherichia coli O104 H4 str Ec11 4987, a genome-scale metabolic model of Escherichia coli O104 H4 str Ec11 4987, version 2.01: 205 reactions and 77 genes (part 2 of 2).

- H+ + Phosphatidylserine (14-methyl-hexadecanoyl, anteiso-C17) -> CO2 + Phosphatidylethanolamine (14-methyl-hexadecanoyl, anteiso-C17) in the cytosol. anteisoheptadecanoyl-phosphatidylserine decarboxylase (EC 4.1.1.65), encoded by BAE69_RS15455. MetaNetX MNXR28690.
- Glycerol 3-phosphate + H+ + fa1coa,Iso-C14:0 CoA Isotetradecanoyl-CoA -> 1-isotetradecanoyl-sn-glycerol 3-phosphate (12-methyl-tridecanoyl, iso-C14) + CoA in the cytosol. isotetradecanoyl-glycerol-3-phosphate O-acyltransferase (EC 2.3.1.15), encoded by (BAE69_RS14640 or WP_001272796.1) or (BAE69_RS23555 and BAE69_RS09110). MetaNetX MNXR28664.
- 1-isotetradecanoyl-sn-glycerol 3-phosphate (12-methyl-tridecanoyl, iso-C14) + fa1coa,Iso-C14:0 CoA Isotetradecanoyl-CoA -> CoA + H+ + 1,2-diisotetradecanoyl-sn-glycerol 3-phosphate (12-methyl-tridecanoyl, iso-C14) in the cytosol. isotetradecanoyl-1-acylglycerol-3-phosphate O-acyltransferase (EC 2.3.1.51), encoded by WP_000965703.1 or BAE69_RS08910. MetaNetX MNXR28673.
- CTP + H+ + 1,2-diisotetradecanoyl-sn-glycerol 3-phosphate (12-methyl-tridecanoyl, iso-C14) -> CDP-1,2-diisotetradecanoylglycerol (12-methyl-tridecanoyl, iso-C14) + Diphosphate in the cytosol. isotetradecanoyl-phosphatidate cytidylyltransferase (EC 2.7.7.41), encoded by WP_000922446.1 or BAE69_RS25305 or BAE69_RS17700. MetaNetX MNXR80503.
- CDP-1,2-diisotetradecanoylglycerol (12-methyl-tridecanoyl, iso-C14) + Glycerol 3-phosphate -> CMP + H+ + Phosphatidylglycerophosphate (12-methyltridecanoyl, iso-C14) in the cytosol. isotetradecanoyl-CDPdiacylglycerolsn-glycerol-3-phosphate 3-phosphatidyltransferase (EC 2.7.8.5), encoded by BAE69_RS02510 or BAE69_RS25300 or WP_001160187.1. MetaNetX MNXR28718.
- H2O + Phosphatidylglycerophosphate (12-methyltridecanoyl, iso-C14) -> Phosphatidylglycerol (12-methyltridecanoyl, iso-C14) + phosphate in the cytosol. isotetradecanoyl-Phosphatidylglycerophosphate phosphohydrolase (EC 3.1.3.27), encoded by (BAE69_RS19010 or WP_000154044.1) or (WP_001256538.1 or BAE69_RS24790). MetaNetX MNXR28724.
- CDP-1,2-diisotetradecanoylglycerol (12-methyl-tridecanoyl, iso-C14) + L-serine -> CMP + H+ + Phosphatidylserine (12-methyl-tridecanoyl, iso-C14) in the cytosol. isotetradecanoyl-CDPdiacylglycerol-serine O-phosphatidyltransferase (EC 2.7.8.8), encoded by BAE69_RS06230. MetaNetX MNXR28685.
- H+ + Phosphatidylserine (12-methyl-tridecanoyl, iso-C14) -> CO2 + Phosphatidylethanolamine (12-methyl-tridecanoyl, iso-C14) in the cytosol. isotetradecanoyl-phosphatidylserine decarboxylase (EC 4.1.1.65), encoded by BAE69_RS15455. MetaNetX MNXR28691.
- Glycerol 3-phosphate + H+ + fa3coa,Iso-C15:0 CoA Isopentadecanoyl-CoA -> 1-isopentadecanoyl-sn-glycerol 3-phosphate (13-methyl-tetradecanoyl, iso-C15) + CoA in the cytosol. isopentadecanoyl-glycerol-3-phosphate O-acyltransferase (EC 2.3.1.15), encoded by (WP_001272796.1 or BAE69_RS14640) or (BAE69_RS09110 and BAE69_RS23555). MetaNetX MNXR28665.
- 1-isopentadecanoyl-sn-glycerol 3-phosphate (13-methyl-tetradecanoyl, iso-C15) + fa3coa,Iso-C15:0 CoA Isopentadecanoyl-CoA -> CoA + H+ + 1,2-diisopentadecanoyl-sn-glycerol 3-phosphate (13-methyl-tetradecanoyl, iso-C15) in the cytosol. isopentadecanoyl-1-acylglycerol-3-phosphate O-acyltransferase (EC 2.3.1.51), encoded by WP_000965703.1 or BAE69_RS08910. MetaNetX MNXR28674.
- CTP + H+ + 1,2-diisopentadecanoyl-sn-glycerol 3-phosphate (13-methyl-tetradecanoyl, iso-C15) -> CDP-1,2-diisopentadecanoylglycerol (13-methyl-tetradecanoyl, iso-C15) + Diphosphate in the cytosol. isopentadecanoyl-phosphatidate cytidylyltransferase (EC 2.7.7.41), encoded by BAE69_RS25305 or BAE69_RS17700 or WP_000922446.1. MetaNetX MNXR80504.
- CDP-1,2-diisopentadecanoylglycerol (13-methyl-tetradecanoyl, iso-C15) + Glycerol 3-phosphate -> CMP + H+ + Phosphatidylglycerophosphate (13-methyltetradecanoyl, iso-C15) in the cytosol. isopentadecanoyl-CDPdiacylglycerolsn-glycerol-3-phosphate 3-phosphatidyltransferase (EC 2.7.8.5), encoded by BAE69_RS25300 or WP_001160187.1 or BAE69_RS02510. MetaNetX MNXR28719.
- H2O + Phosphatidylglycerophosphate (13-methyltetradecanoyl, iso-C15) -> Phosphatidylglycerol (13-methyltetradecanoyl, iso-C15) + phosphate in the cytosol. isopentadecanoyl-Phosphatidylglycerophosphate phosphohydrolase (EC 3.1.3.27), encoded by (BAE69_RS19010 or WP_000154044.1) or (WP_001256538.1 or BAE69_RS24790). MetaNetX MNXR28725.
- CDP-1,2-diisopentadecanoylglycerol (13-methyl-tetradecanoyl, iso-C15) + L-serine -> CMP + H+ + Phosphatidylserine (13-methyl-tetradecanoyl, iso-C15) in the cytosol. isopentadecanoyl-CDPdiacylglycerol-serine O-phosphatidyltransferase (EC 2.7.8.8), encoded by BAE69_RS06230. MetaNetX MNXR28686.
- H+ + Phosphatidylserine (13-methyl-tetradecanoyl, iso-C15) -> CO2 + Phosphatidylethanolamine (13-methyl-tetradecanoyl, iso-C15) in the cytosol. isopentadecanoyl-phosphatidylserine decarboxylase (EC 4.1.1.65), encoded by BAE69_RS15455. MetaNetX MNXR28692.
- Glycerol 3-phosphate + H+ + fa6coa,Iso-C16:0 CoA Isohexadecanoyl-CoA -> 1-isohexadecanoyl-sn-glycerol 3-phosphate (14-methyl-pentadecanoyl, iso-C16) + CoA in the cytosol. isohexadecanoyl-glycerol-3-phosphate O-acyltransferase (EC 2.3.1.15), encoded by (BAE69_RS14640 or WP_001272796.1) or (BAE69_RS23555 and BAE69_RS09110). MetaNetX MNXR28667.
- 1-isohexadecanoyl-sn-glycerol 3-phosphate (14-methyl-pentadecanoyl, iso-C16) + fa6coa,Iso-C16:0 CoA Isohexadecanoyl-CoA -> CoA + H+ + 1,2-diisohexadecanoyl-sn-glycerol 3-phosphate (14-methyl-pentadecanoyl, iso-C16) in the cytosol. isohexadecanoyl-1-acylglycerol-3-phosphate O-acyltransferase (EC 2.3.1.51), encoded by BAE69_RS08910 or WP_000965703.1. MetaNetX MNXR28676.
- CTP + H+ + 1,2-diisohexadecanoyl-sn-glycerol 3-phosphate (14-methyl-pentadecanoyl, iso-C16) -> CDP-1,2-diisohexadecanoylglycerol (14-methyl-pentadecanoyl, iso-C16) + Diphosphate in the cytosol. isohexadecanoyl-phosphatidate cytidylyltransferase (EC 2.7.7.41), encoded by WP_000922446.1 or BAE69_RS17700 or BAE69_RS25305. MetaNetX MNXR80506.
- CDP-1,2-diisohexadecanoylglycerol (14-methyl-pentadecanoyl, iso-C16) + Glycerol 3-phosphate -> CMP + H+ + Phosphatidylglycerophosphate (14-methylpentadecanoyl, iso-C16) in the cytosol. isohexadecanoyl-CDPdiacylglycerolsn-glycerol-3-phosphate 3-phosphatidyltransferase (EC 2.7.8.5), encoded by BAE69_RS02510 or BAE69_RS25300 or WP_001160187.1. MetaNetX MNXR28721.
- H2O + Phosphatidylglycerophosphate (14-methylpentadecanoyl, iso-C16) -> Phosphatidylglycerol (14-methylpentadecanoyl, iso-C16) + phosphate in the cytosol. isohexadecanoyl-Phosphatidylglycerophosphate phosphohydrolase (EC 3.1.3.27), encoded by (BAE69_RS19010 or WP_000154044.1) or (WP_001256538.1 or BAE69_RS24790). MetaNetX MNXR28727.
- CDP-1,2-diisohexadecanoylglycerol (14-methyl-pentadecanoyl, iso-C16) + L-serine -> CMP + H+ + Phosphatidylserine (14-methyl-pentadecanoyl, iso-C16) in the cytosol. isohexadecanoyl-CDPdiacylglycerol-serine O-phosphatidyltransferase (EC 2.7.8.8), encoded by BAE69_RS06230. MetaNetX MNXR28688.
- H+ + Phosphatidylserine (14-methyl-pentadecanoyl, iso-C16) -> CO2 + Phosphatidylethanolamine (14-methyl-pentadecanoyl, iso-C16) in the cytosol. isohexadecanoyl-phosphatidylserine decarboxylase (EC 4.1.1.65), encoded by BAE69_RS15455. MetaNetX MNXR28694.
- Glycerol 3-phosphate + fa11coa, Iso-C17:0 CoA Isoheptadecanoyl-CoA -> 1-isoheptadecanoyl-sn-glycerol 3-phosphate (15-methyl-hexadecanoyl, iso-C17) + CoA in the cytosol. isoheptadecanoyl-glycerol-3-phosphate O-acyltransferase (EC 2.3.1.15), encoded by (WP_001272796.1 or BAE69_RS14640) or (BAE69_RS23555 and BAE69_RS09110). MetaNetX MNXR28662.
- 1-isoheptadecanoyl-sn-glycerol 3-phosphate (15-methyl-hexadecanoyl, iso-C17) + fa11coa, Iso-C17:0 CoA Isoheptadecanoyl-CoA -> CoA + 1,2-diisoheptadecanoyl-sn-glycerol 3-phosphate (15-methyl-hexadecanoyl, iso-C17) in the cytosol. isoheptadecanoyl-1-acylglycerol-3-phosphate O-acyltransferase (EC 2.3.1.51), encoded by WP_000965703.1 or BAE69_RS08910. MetaNetX MNXR28672.
- CTP + H+ + 1,2-diisoheptadecanoyl-sn-glycerol 3-phosphate (15-methyl-hexadecanoyl, iso-C17) -> CDP-1,2-diisoheptadecanoylglycerol (15-methyl-hexadecanoyl, iso-C17) + Diphosphate in the cytosol. isoheptadecanoyl-phosphatidate cytidylyltransferase (EC 2.7.7.41), encoded by WP_000922446.1 or BAE69_RS17700 or BAE69_RS25305. MetaNetX MNXR80501.
- CDP-1,2-diisoheptadecanoylglycerol (15-methyl-hexadecanoyl, iso-C17) + Glycerol 3-phosphate -> CMP + H+ + Phosphatidylglycerophosphate (15-methyl-hexadecanoyl, iso-C17) in the cytosol. isoheptadecanoyl-CDPdiacylglycerolsn-glycerol-3-phosphate 3-phosphatidyltransferase (EC 2.7.8.5), encoded by BAE69_RS02510 or WP_001160187.1 or BAE69_RS25300. MetaNetX MNXR28716.
- H2O + Phosphatidylglycerophosphate (15-methyl-hexadecanoyl, iso-C17) -> Phosphatidylglycerol (15-methyl-hexadecanoyl, iso-C17) + phosphate in the cytosol. isoheptadecanoyl-Phosphatidylglycerophosphate phosphohydrolase (EC 3.1.3.27), encoded by (BAE69_RS19010 or WP_000154044.1) or (BAE69_RS24790 or WP_001256538.1). MetaNetX MNXR28722.
- CDP-1,2-diisoheptadecanoylglycerol (15-methyl-hexadecanoyl, iso-C17) + L-serine -> CMP + H+ + Phosphatidylserine (15-methyl-hexadecanoyl, iso-C17) in the cytosol. isoheptadecanoyl-CDPdiacylglycerol-serine O-phosphatidyltransferase (EC 2.7.8.8), encoded by BAE69_RS06230. MetaNetX MNXR28683.
- H+ + Phosphatidylserine (15-methyl-hexadecanoyl, iso-C17) -> CO2 + Phosphatidylethanolamine (15-methyl-hexadecanoyl, iso-C17) in the cytosol. isoheptadecanoyl-phosphatidylserine decarboxylase (EC 4.1.1.65), encoded by BAE69_RS15455. MetaNetX MNXR28689.
- Glycerol 3-phosphate + NAD+ <-> Dihydroxyacetone phosphate + H+ + NADH in the cytosol. Glycerol-3-Phosphate Dehydrogenase (NAD) (EC 1.1.1.94), encoded by BAE69_RS12065 or BAE69_RS12065. MetaNetX MNXR2438.
- Dihydroxyacetone phosphate + H2O -> glycerone + phosphate in the cytosol. Alkaline Phosphatase (EC 3.1.3.1), encoded by BAE69_RS18830 or WP_001351506.1. MetaNetX MNXR662.
- Acyl coenzyme A + Dihydroxyacetone phosphate <-> 1-acylglycerone 3-phosphate(2-) + CoA + H+ in the cytosol. Acyl-CoA:glycerone-phosphate O-acyltransferase, encoded by BAE69_RS14465 or WP_001122789.1.
- Glycerol 3-phosphate + NADP+ -> Dihydroxyacetone phosphate + H+ + NADPH in the cytosol. glycerol-3-phosphate dehydrogenase (NADP) (EC 1.1.1.94), encoded by BAE69_RS12065 or BAE69_RS12065. Rhea 11099; KEGG R00844; MetaNetX MNXR99877.
- Glycerol 3-phosphate + Ubiquinone-8 -> Dihydroxyacetone phosphate + Ubiquinol-8 in the cytosol. glycerol-3-phosphate dehydrogenase (ubiquinone-8) (EC 1.1.99.5), encoded by WP_000448139.1. MetaNetX MNXR69074.
- Glycerol 3-phosphate + Menaquinone 8 -> Dihydroxyacetone phosphate + Menaquinol 8 in the cytosol. glycerol-3-phosphate dehydrogenase (menaquinone-8) (EC 1.1.99.5), encoded by BAE69_RS10885 or ((BAE69_RS04390 or WP_000857257.1) and (WP_001209921.1 or BAE69_RS04395)). MetaNetX MNXR26706.
- 2-Demethylmenaquinone 8 + Glycerol 3-phosphate -> 2-Demethylmenaquinol 8 + Dihydroxyacetone phosphate in the cytosol. glycerol-3-phosphate dehydrogenase (demethylmenaquinone-8) (EC 1.1.99.5), encoded by BAE69_RS10885 or ((WP_000857257.1 or BAE69_RS04390) and (WP_001209921.1 or BAE69_RS04395)). MetaNetX MNXR69075.
- FAD + Glycerol 3-phosphate -> Dihydroxyacetone phosphate + FADH2 in the cytosol. glycerol 3 phosphate dehydrogenase FAD irreversible, encoded by (WP_001209921.1 or BAE69_RS04395) or BAE69_RS10885 or (WP_000857257.1 or BAE69_RS04390) or WP_000448139.1.
- Glycerol + NADP+ <-> D-Glyceraldehyde + H+ + NADPH in the cytosol. Glycerol:NADP+ Oxidoreductase (EC 1.1.1.72), encoded by WP_001058807.1.
- CDP-1,2-ditetradecanoylglycerol + L-serine -> CMP + H+ + phosphatidylserine (ditetradecanoyl, n-C14:0) in the cytosol. Phosphatidylserine syntase (n-C14:0) (EC 2.7.8.8), encoded by BAE69_RS06230. MetaNetX MNXR69813.
- H+ + phosphatidylserine (ditetradecanoyl, n-C14:0) -> CO2 + phosphatidylethanolamine (ditetradecanoyl, n-C14:0) in the cytosol. Phosphatidylserine decarboxylase (n-C14:0) (EC 4.1.1.65), encoded by BAE69_RS15455. MetaNetX MNXR69802.
- N-Acyl-L-amino acid + H2O <-> R total + H+ + L-2-Amino acid in the cytosol. N-Acyl-L-amino-acid amidohydrolase, encoded by WP_001277801.1.
- ATP + CoA + Pimelate -> AMP + Pimeloyl-CoA + Diphosphate in the cytosol. 6-carboxyhexanoate-CoA ligase (EC 6.2.1.14), no gene assigned. MetaNetX MNXR1141.
- 1,2-Diacyl-sn-glycerol (didodecanoyl, n-C12:0) + ATP -> ADP + H+ + 1,2-didodecanoyl-sn-glycerol 3-phosphate in the cytosol. diacylglycerol kinase (n-C12:0) (EC 2.7.1.107), encoded by BAE69_RS14645 or WP_000002907.1. MetaNetX MNXR94179.
- 1,2-Diacyl-sn-glycerol (ditetradecanoyl, n-C14:0) + ATP -> ADP + H+ + 1,2-ditetradecanoyl-sn-glycerol 3-phosphate in the cytosol. diacylglycerol kinase (n-C14:0) (EC 2.7.1.107), encoded by BAE69_RS14645 or WP_000002907.1. MetaNetX MNXR94180.
- 1,2-Diacyl-sn-glycerol (ditetradec-7-enoyl, n-C14:1) + ATP -> ADP + H+ + 1,2-ditetradec-7-enoyl-sn-glycerol 3-phosphate in the cytosol. diacylglycerol kinase (n-C14:1) (EC 2.7.1.107), encoded by BAE69_RS14645 or WP_000002907.1. MetaNetX MNXR94181.
- 1,2-Diacyl-sn-glycerol (dihexadecanoyl, n-C16:0) + ATP -> ADP + H+ + 1,2-dihexadecanoyl-sn-glycerol 3-phosphate in the cytosol. diacylglycerol kinase (n-C16:0) (EC 2.7.1.107), encoded by BAE69_RS14645 or WP_000002907.1. MetaNetX MNXR82117.
- 1,2-Diacyl-sn-glycerol (dihexadec-9-enoyl, n-C16:1) + ATP -> ADP + H+ + 1,2-dihexadec-9-enoyl-sn-glycerol 3-phosphate in the cytosol. diacylglycerol kinase (n-C16:1) (EC 2.7.1.107), encoded by WP_000002907.1 or BAE69_RS14645. MetaNetX MNXR94182.
- 1,2-Diacyl-sn-glycerol (dioctadecanoyl, n-C18:0) + ATP -> ADP + H+ + 1,2-dioctadecanoyl-sn-glycerol 3-phosphate in the cytosol. diacylglycerol kinase (n-C18:0) (EC 2.7.1.107), encoded by WP_000002907.1 or BAE69_RS14645. MetaNetX MNXR94183.
- 1,2-Diacyl-sn-glycerol (dioctadec-11-enoyl, n-C18:1) + ATP -> ADP + H+ + 1,2-dioctadec-11-enoyl-sn-glycerol 3-phosphate in the cytosol. diacylglycerol kinase (n-C18:1) (EC 2.7.1.107), encoded by BAE69_RS14645 or WP_000002907.1. MetaNetX MNXR94184.
- (2-Aminoethyl)phosphonate + CTP + H+ -> CMP-2-aminoethylphosphonate + Diphosphate in the cytosol. Ethanolamine-Phosphate Cytidylyltransferase (EC 2.7.7.14), encoded by BAE69_RS20040.
- sn-Glycero-3-phosphocholine + H2O -> Choline + Glycerol 3-phosphate + H+ in the cytosol. Glycerophosphodiester Phosphodiesterase (Glycerophosphocholine) (EC 3.1.4.2, 3.1.4.46), encoded by (WP_000779084.1 or BAE69_RS11000 or WP_000073609.1) or BAE69_RS04380. Rhea 16064; KEGG R01030; MetaNetX MNXR100410.
- Choline + NADP+ <-> betaine aldehyde + H+ + NADPH in the cytosol. Choline dehydrogenase (NADP), encoded by BAE69_RS25660 or WP_000737352.1 or WP_001386983.1 or BAE69_RS18570 or WP_000061766.1 or BAE69_RS27830 or WP_071589448.1 or BAE69_RS24235 or BAE69_RS16015 or BAE69_RS13750 or BAE69_RS11945.
- cholesterol + Phosphatidylcholine -> lysophosphatidylcholine + cholesterol ester in the cytosol. Phosphatidylcholine:Sterol O-Acyltransferase (EC 2.3.1.43), encoded by WP_000118840.1 or WP_000524972.1 or BAE69_RS21075. Rhea 21207; KEGG R02114.
- 2-Acyl-Sn-Glycero-3-Phosphocholine <-> lysophosphatidylcholine in the cytosol. Lysolecithin 2,3-acylmutase, encoded by WP_000071141.1 or BAE69_RS09725.
- 1,2-Dianteisoheptadecanoyl-sn-glycerol + ATP -> ADP + H+ + 1,2-dianteisoheptadecanoyl-sn-glycerol 3-phosphate (14-methyl-hexadecanoyl, anteiso-C17) in the cytosol. anteisoheptadecanoyl-Diacylglycerol kinase (EC 2.7.1.107), encoded by BAE69_RS14645 or WP_000002907.1. MetaNetX MNXR28711.
- 1,2-Dianteisopentadecanoyl-sn-glycerol + ATP -> ADP + H+ + 1,2-dianteisopentadecanoyl-sn-glycerol 3-phosphate (12-methyl-tetradecanoyl, anteiso-C15) in the cytosol. anteisopentadecanoyl-Diacylglycerol kinase (EC 2.7.1.107), encoded by BAE69_RS14645 or WP_000002907.1. MetaNetX MNXR28714.
- 1,2-Diisoheptadecanoyl-sn-glycerol + ATP -> ADP + H+ + 1,2-diisoheptadecanoyl-sn-glycerol 3-phosphate (15-methyl-hexadecanoyl, iso-C17) in the cytosol. isoheptadecanoyl-Diacylglycerol kinase (EC 2.7.1.107), encoded by BAE69_RS14645 or WP_000002907.1. MetaNetX MNXR28710.
- 1,2-Diisohexadecanoyl-sn-glycerol + ATP -> ADP + H+ + 1,2-diisohexadecanoyl-sn-glycerol 3-phosphate (14-methyl-pentadecanoyl, iso-C16) in the cytosol. isohexadecanoyl-Diacylglycerol kinase (EC 2.7.1.107), encoded by WP_000002907.1 or BAE69_RS14645. MetaNetX MNXR28715.
- 1,2-Diisopentadecanoyl-sn-glycerol + ATP -> ADP + H+ + 1,2-diisopentadecanoyl-sn-glycerol 3-phosphate (13-methyl-tetradecanoyl, iso-C15) in the cytosol. isopentadecanoyl-Diacylglycerol kinase (EC 2.7.1.107), encoded by BAE69_RS14645 or WP_000002907.1. MetaNetX MNXR28713.
- 1,2-Diisotetradecanoyl-sn-glycerol + ATP -> ADP + H+ + 1,2-diisotetradecanoyl-sn-glycerol 3-phosphate (12-methyl-tridecanoyl, iso-C14) in the cytosol. isotetradecanoyl-Diacylglycerol kinase (EC 2.7.1.107), encoded by BAE69_RS14645 or WP_000002907.1. MetaNetX MNXR28712.
- 1-Acyl-sn-glycero-3-phosphoethanolamine (n-C12:0) + H2O -> laurate + sn-Glycero-3-phosphoethanolamine + H+ in the cytosol. Lysophospholipase L1 (2-acylglycerophosphoethanolamine, n-C12:0) (EC 3.1.1.5), encoded by BAE69_RS13500 or WP_000487654.1. MetaNetX MNXR94194.
- sn-Glycero-3-phosphoethanolamine + H2O -> Ethanolamine + Glycerol 3-phosphate + H+ in the cytosol. Glycerophosphodiester phosphodiesterase (Glycerophosphoethanolamine) (EC 3.1.4.46), encoded by (WP_000073609.1 or WP_000779084.1 or BAE69_RS11000) or BAE69_RS04380. MetaNetX MNXR2803.
- 1-Acyl-sn-glycero-3-phosphoethanolamine (n-C14:0) + H2O -> sn-Glycero-3-phosphoethanolamine + H+ + tetradecanoate (n-C14:0) in the cytosol. Lysophospholipase L1 (2-acylglycerophosphoethanolamine, n-C14:0) (EC 3.1.1.5), encoded by WP_000487654.1 or BAE69_RS13500. MetaNetX MNXR3277.
- 1-Acyl-sn-glycero-3-phosphoethanolamine (n-C14:1) + H2O -> sn-Glycero-3-phosphoethanolamine + H+ + tetradecenoate (n-C14:1) in the cytosol. Lysophospholipase L1 (2-acylglycerophosphoethanolamine, n-C14:1) (EC 3.1.1.5), encoded by BAE69_RS13500 or WP_000487654.1. MetaNetX MNXR94195.
- 1-Acyl-sn-glycero-3-phosphoethanolamine (n-C16:0) + H2O -> sn-Glycero-3-phosphoethanolamine + H+ + Hexadecanoate (n-C16:0) in the cytosol. Lysophospholipase L1 (2-acylglycerophosphoethanolamine, n-C16:0) (EC 3.1.1.5), encoded by WP_000487654.1 or BAE69_RS13500. MetaNetX MNXR3279.
- 1-Acyl-sn-glycero-3-phosphoethanolamine (n-C16:1) + H2O -> sn-Glycero-3-phosphoethanolamine + H+ + Hexadecenoate (n-C16:1) in the cytosol. Lysophospholipase L1 (2-acylglycerophosphoethanolamine, n-C16:1) (EC 3.1.1.5), encoded by WP_000487654.1 or BAE69_RS13500. MetaNetX MNXR94196.
- 1-Acyl-sn-glycero-3-phosphoethanolamine (n-C18:0) + H2O -> sn-Glycero-3-phosphoethanolamine + H+ + octadecanoate (n-C18:0) in the cytosol. Lysophospholipase L1 (2-acylglycerophosphoethanolamine, n-C18:0) (EC 3.1.1.5), encoded by WP_000487654.1 or BAE69_RS13500. MetaNetX MNXR80382.
- 1-Acyl-sn-glycero-3-phosphoethanolamine (n-C18:1) + H2O -> sn-Glycero-3-phosphoethanolamine + H+ + octadecenoate (n-C18:1) in the cytosol. Lysophospholipase L1 (2-acylglycerophosphoethanolamine, n-C18:1) (EC 3.1.1.5), encoded by BAE69_RS13500 or WP_000487654.1. MetaNetX MNXR80383.
- 1-Acyl-sn-glycero-3-phosphoglycerol (n-C12:0) + H2O -> laurate + Glycerophosphoglycerol + H+ in the cytosol. Lysophospholipase L1 (2-acylglycerophosphoglycerol, n-C12:0) (EC 3.1.1.5), encoded by WP_000487654.1 or BAE69_RS13500. MetaNetX MNXR94197.
- Glycerophosphoglycerol + H2O -> Glycerol 3-phosphate + Glycerol + H+ in the cytosol. Glycerophosphodiester phosphodiesterase (Glycerophosphoglycerol) (EC 3.1.4.46), encoded by (WP_000073609.1 or BAE69_RS11000 or WP_000779084.1) or BAE69_RS04380. MetaNetX MNXR69183.
- 1-Acyl-sn-glycero-3-phosphoglycerol (n-C14:0) + H2O -> Glycerophosphoglycerol + H+ + tetradecanoate (n-C14:0) in the cytosol. Lysophospholipase L1 (2-acylglycerophosphoglycerol, n-C14:0) (EC 3.1.1.5), encoded by WP_000487654.1 or BAE69_RS13500. MetaNetX MNXR94198.
- 1-Acyl-sn-glycero-3-phosphoglycerol (n-C14:1) + H2O -> Glycerophosphoglycerol + H+ + tetradecenoate (n-C14:1) in the cytosol. Lysophospholipase L1 (2-acylglycerophosphoglycerol, n-C14:1) (EC 3.1.1.5), encoded by BAE69_RS13500 or WP_000487654.1. MetaNetX MNXR94199.
- 1-Acyl-sn-glycero-3-phosphoglycerol (n-C16:0) + H2O -> Glycerophosphoglycerol + H+ + Hexadecanoate (n-C16:0) in the cytosol. Lysophospholipase L1 (2-acylglycerophosphoglycerol, n-C16:0) (EC 3.1.1.5), encoded by WP_000487654.1 or BAE69_RS13500. MetaNetX MNXR94200.
- 1-Acyl-sn-glycero-3-phosphoglycerol (n-C16:1) + H2O -> Glycerophosphoglycerol + H+ + Hexadecenoate (n-C16:1) in the cytosol. Lysophospholipase L1 (2-acylglycerophosphoglycerol, n-C16:1) (EC 3.1.1.5), encoded by WP_000487654.1 or BAE69_RS13500. MetaNetX MNXR94201.
- 1-Acyl-sn-glycero-3-phosphoglycerol (n-C18:0) + H2O -> Glycerophosphoglycerol + H+ + octadecanoate (n-C18:0) in the cytosol. Lysophospholipase L1 (2-acylglycerophosphoglycerol, n-C18:0) (EC 3.1.1.5), encoded by WP_000487654.1 or BAE69_RS13500. MetaNetX MNXR94202.
- 1-Acyl-sn-glycero-3-phosphoglycerol (n-C18:1) + H2O -> Glycerophosphoglycerol + H+ + octadecenoate (n-C18:1) in the cytosol. Lysophospholipase L1 (2-acylglycerophosphoglycerol, n-C18:1) (EC 3.1.1.5), encoded by WP_000487654.1 or BAE69_RS13500. MetaNetX MNXR69346.
- 2-dodecanoyl-sn-glycerol 3-phosphate + H2O -> laurate + Glycerol 3-phosphate + 2 H+ in the cytosol. Lysophospholipase L2 (2-acylglycerophosphotidate, n-C12:0) (EC 3.1.1.5), encoded by WP_000487654.1 or BAE69_RS13500. MetaNetX MNXR69347.
- 2-tetradecanoyl-sn-glycerol 3-phosphate + H2O -> Glycerol 3-phosphate + 2 H+ + tetradecanoate (n-C14:0) in the cytosol. Lysophospholipase L2 (2-acylglycerophosphotidate, n-C14:0) (EC 3.1.1.5), encoded by BAE69_RS13500 or WP_000487654.1. MetaNetX MNXR69348.
- 2-tetradec-7-enoyl-sn-glycerol 3-phosphate + H2O -> Glycerol 3-phosphate + 2 H+ + tetradecenoate (n-C14:1) in the cytosol. Lysophospholipase L2 (2-acylglycerophosphotidate, n-C14:1) (EC 3.1.1.5), encoded by BAE69_RS13500 or WP_000487654.1. MetaNetX MNXR69349.
- 2-hexadecanoyl-sn-glycerol 3-phosphate + H2O -> Glycerol 3-phosphate + 2 H+ + Hexadecanoate (n-C16:0) in the cytosol. Lysophospholipase L2 (2-acylglycerophosphotidate, n-C16:0) (EC 3.1.1.5), encoded by WP_000487654.1 or BAE69_RS13500. MetaNetX MNXR83224.
- 2-hexadec-9-enoyl-sn-glycerol 3-phosphate + H2O -> Glycerol 3-phosphate + 2 H+ + Hexadecenoate (n-C16:1) in the cytosol. Lysophospholipase L2 (2-acylglycerophosphotidate, n-C16:1) (EC 3.1.1.5), encoded by BAE69_RS13500 or WP_000487654.1. MetaNetX MNXR80385.
- 2-octadecanoyl-sn-glycerol 3-phosphate + H2O -> Glycerol 3-phosphate + 2 H+ + octadecanoate (n-C18:0) in the cytosol. Lysophospholipase L2 (2-acylglycerophosphotidate, n-C18:0) (EC 3.1.1.5), encoded by BAE69_RS13500 or WP_000487654.1. MetaNetX MNXR83225.
- 2-octadec-11-enoyl-sn-glycerol 3-phosphate + H2O -> Glycerol 3-phosphate + 2 H+ + octadecenoate (n-C18:1) in the cytosol. Lysophospholipase L2 (2-acylglycerophosphotidate, n-C18:1) (EC 3.1.1.5), encoded by WP_000487654.1 or BAE69_RS13500. MetaNetX MNXR69352.
- 2-Acyl-sn-glycero-3-phosphoethanolamine (n-C12:0) + H2O -> laurate + sn-Glycero-3-phosphoethanolamine + H+ in the cytosol. Lysophospholipase L2 (2-acylglycerophosphoethanolamine, n-C12:0) (EC 3.1.1.5), encoded by WP_000487654.1 or BAE69_RS13500. MetaNetX MNXR94217.
- 2-Acyl-sn-glycero-3-phosphoethanolamine (n-C14:0) + H2O -> sn-Glycero-3-phosphoethanolamine + H+ + tetradecanoate (n-C14:0) in the cytosol. Lysophospholipase L2 (2-acylglycerophosphoethanolamine, n-C14:0) (EC 3.1.1.5), encoded by WP_000487654.1 or BAE69_RS13500. MetaNetX MNXR3312.
- 2-Acyl-sn-glycero-3-phosphoethanolamine (n-C14:1) + H2O -> sn-Glycero-3-phosphoethanolamine + H+ + tetradecenoate (n-C14:1) in the cytosol. Lysophospholipase L2 (2-acylglycerophosphoethanolamine, n-C14:1) (EC 3.1.1.5), encoded by WP_000487654.1 or BAE69_RS13500. MetaNetX MNXR94218.
- 2-Acyl-sn-glycero-3-phosphoethanolamine (n-C16:0) + H2O -> sn-Glycero-3-phosphoethanolamine + H+ + Hexadecanoate (n-C16:0) in the cytosol. Lysophospholipase L2 (2-acylglycerophosphoethanolamine, n-C16:0) (EC 3.1.1.5), encoded by BAE69_RS13500 or WP_000487654.1. MetaNetX MNXR69370.
- 2-Acyl-sn-glycero-3-phosphoethanolamine (n-C16:1) + H2O -> sn-Glycero-3-phosphoethanolamine + H+ + Hexadecenoate (n-C16:1) in the cytosol. Lysophospholipase L2 (2-acylglycerophosphoethanolamine, n-C16:1) (EC 3.1.1.5), encoded by BAE69_RS13500 or WP_000487654.1. MetaNetX MNXR94219.
- 2-Acyl-sn-glycero-3-phosphoethanolamine (n-C18:0) + H2O -> sn-Glycero-3-phosphoethanolamine + H+ + octadecanoate (n-C18:0) in the cytosol. Lysophospholipase L2 (2-acylglycerophosphoethanolamine, n-C18:0) (EC 3.1.1.5), encoded by BAE69_RS13500 or WP_000487654.1. MetaNetX MNXR69371.
- 2-Acyl-sn-glycero-3-phosphoethanolamine (n-C18:1) + H2O -> sn-Glycero-3-phosphoethanolamine + H+ + octadecenoate (n-C18:1) in the cytosol. Lysophospholipase L2 (2-acylglycerophosphoethanolamine, n-C18:1) (EC 3.1.1.5), encoded by BAE69_RS13500 or WP_000487654.1. MetaNetX MNXR94220.
- 2-Acyl-sn-glycero-3-phosphoglycerol (n-C12:0) + H2O -> laurate + Glycerophosphoglycerol + H+ in the cytosol. Lysophospholipase L2 (2-acylglycerophosphoglycerol, n-C12:0) (EC 3.1.1.5), encoded by WP_000487654.1 or BAE69_RS13500. MetaNetX MNXR94221.
- 2-Acyl-sn-glycero-3-phosphoglycerol (n-C14:0) + H2O -> Glycerophosphoglycerol + H+ + tetradecanoate (n-C14:0) in the cytosol. Lysophospholipase L2 (2-acylglycerophosphoglycerol, n-C14:0) (EC 3.1.1.5), encoded by BAE69_RS13500 or WP_000487654.1. MetaNetX MNXR94222.
- 2-Acyl-sn-glycero-3-phosphoglycerol (n-C14:1) + H2O -> Glycerophosphoglycerol + H+ + tetradecenoate (n-C14:1) in the cytosol. Lysophospholipase L2 (2-acylglycerophosphoglycerol, n-C14:1) (EC 3.1.1.5), encoded by BAE69_RS13500 or WP_000487654.1. MetaNetX MNXR94223.
- 2-Acyl-sn-glycero-3-phosphoglycerol (n-C16:0) + H2O -> Glycerophosphoglycerol + H+ + Hexadecanoate (n-C16:0) in the cytosol. Lysophospholipase L2 (2-acylglycerophosphoglycerol, n-C16:0) (EC 3.1.1.5), encoded by WP_000487654.1 or BAE69_RS13500. MetaNetX MNXR94224.
- 2-Acyl-sn-glycero-3-phosphoglycerol (n-C16:1) + H2O -> Glycerophosphoglycerol + H+ + Hexadecenoate (n-C16:1) in the cytosol. Lysophospholipase L2 (2-acylglycerophosphoglycerol, n-C16:1) (EC 3.1.1.5), encoded by BAE69_RS13500 or WP_000487654.1. MetaNetX MNXR94225.
- 2-Acyl-sn-glycero-3-phosphoglycerol (n-C18:0) + H2O -> Glycerophosphoglycerol + H+ + octadecanoate (n-C18:0) in the cytosol. Lysophospholipase L2 (2-acylglycerophosphoglycerol, n-C18:0) (EC 3.1.1.5), encoded by WP_000487654.1 or BAE69_RS13500. MetaNetX MNXR94226.
- 2-Acyl-sn-glycero-3-phosphoglycerol (n-C18:1) + H2O -> Glycerophosphoglycerol + H+ + octadecenoate (n-C18:1) in the cytosol. Lysophospholipase L2 (2-acylglycerophosphoglycerol, n-C18:1) (EC 3.1.1.5), encoded by BAE69_RS13500 or WP_000487654.1. MetaNetX MNXR94227.
- H2O + Serine phosphoethanolamine <-> O-phosphonatoethanaminium(1-) + H+ + L-serine in the cytosol. Serine-phosphoethanolamine ethanolaminephosphohydrolase, encoded by BAE69_RS08965.
- CTP + O-phosphonatoethanaminium(1-) + H+ -> CDP-ethanolamine(1-) + Diphosphate in the cytosol. Phosphoethanolamine Cytidyltransferase (EC 2.7.7.14), encoded by BAE69_RS20040. Rhea 24595; KEGG R02038; MetaNetX MNXR102498.
- 1-alkyl 2-acylglycerol + CDP-ethanolamine(1-) + H+ -> 1-alkyl 2-acylglycerol 3-phosphoethanolamine + CMP + H2O in the cytosol. Alkyl Acylglycerol Phosphoethanolamine Transferase, encoded by WP_000964131.1 or BAE69_RS17265.
- S-Adenosyl-L-methionine + O-phosphonatoethanaminium(1-) <-> N-methylethanolaminium phosphate(1-) + S-Adenosyl-L-homocysteine + H+ in the cytosol. S-Adenosyl-L-Methionine:Ethanolamine-Phosphate N-Methyltransferase (EC 2.1.1.103), encoded by WP_000139040.1. KEGG R02037; MetaNetX MNXR105345.
- N-methylethanolaminium phosphate(1-) + CTP + H+ <-> CDP-N-methylethanolamine + Diphosphate in the cytosol. CTP:N-methylethanolamine-phosphate cytidylyltransferase, encoded by BAE69_RS06945 or WP_000246138.1.

Subsystem: Glycerophospholipid metabolism